Transport, extracellular in Blautia gnavus ERR1203926 (part 1 of 2)
Subsystem of AGORA2 Blautia gnavus ERR1203926, a genome-scale metabolic model of Blautia gnavus ERR1203926, version 2.01. It holds 136 reactions and 133 genes.

- 4-Aminobenzoate [extracellular space] + H+ [extracellular space] => 4-Aminobenzoate [cytosol] + H+ [cytosol]. 4-aminobenzoic acid transport via proton symport, no gene assigned.
- Acetaldehyde [extracellular space] <=> Acetaldehyde [cytosol]. Acetaldehyde Reversible Transport, no gene assigned.
- N-acetyl-D-galactosamine [extracellular space] + H+ [extracellular space] <=> N-acetyl-D-galactosamine [cytosol] + H+ [cytosol]. N-acetylgalactosamine reversible transport via proton symport, no gene assigned.
- N-acetyl-D-glucosamine [extracellular space] + H+ [extracellular space] => N-acetyl-D-glucosamine [cytosol] + H+ [cytosol]. N-acetylglucosamine transport via proton symport irreversible, no gene assigned.
- N-acetyl-D-glucosamine [extracellular space] + Phosphoenolpyruvate [cytosol] => N-acetyl-D-glucosamine 6-phosphate(2-) [cytosol] + Pyruvate [cytosol]. N-Acetyl-D-glucosamine transport via PEP:Pyr PTS (EC 2.7.1.69), encoded by ERR1203926.contigs.RAST.CDS.934 and ERR1203926.contigs.RAST.CDS.2146 and ERR1203926.contigs.RAST.CDS.934 and (ERR1203926.contigs.RAST.CDS.1437 or ERR1203926.contigs.RAST.CDS.2146).
- N-acetylneuraminate [extracellular space] + ATP [cytosol] + H2O [cytosol] => N-acetylneuraminate [cytosol] + ADP [cytosol] + H+ [cytosol] + phosphate [cytosol]. N-acetylneuraminic acid uptake via ABC transporter, no gene assigned.
- Acetate [extracellular space] <=> Acetate [cytosol]. acetate transporter, no gene assigned.
- Adenine [extracellular space] + H+ [extracellular space] => Adenine [cytosol] + H+ [cytosol]. adenine transport in via proton symport, no gene assigned.
- Adenosylcobalamin [extracellular space] + ATP [cytosol] + H2O [cytosol] => Adenosylcobalamin [cytosol] + ADP [cytosol] + H+ [cytosol] + phosphate [cytosol]. Adenosylcobalamin transport via ABC system, encoded by ERR1203926.contigs.RAST.CDS.3125 and unknown genes.
- L-alanyl-L-aspartate [extracellular space] + ATP [cytosol] + H2O [cytosol] => ADP [cytosol] + L-alanyl-L-aspartate [cytosol] + H+ [cytosol] + phosphate [cytosol]. L-alanyl-L-aspartate transport via ABC system, encoded by ERR1203926.contigs.RAST.CDS.2794 or (ERR1203926.contigs.RAST.CDS.2924 or ERR1203926.contigs.RAST.CDS.2792) or (ERR1203926.contigs.RAST.CDS.2925 or ERR1203926.contigs.RAST.CDS.2793) or (ERR1203926.contigs.RAST.CDS.2790 or ERR1203926.contigs.RAST.CDS.2926).
- L-alanyl-L-glutamine [extracellular space] + ATP [cytosol] + H2O [cytosol] => ADP [cytosol] + L-alanyl-L-glutamine [cytosol] + H+ [cytosol] + phosphate [cytosol]. L-alanyl-L-glutamine transport via ABC system, encoded by ERR1203926.contigs.RAST.CDS.2794 or (ERR1203926.contigs.RAST.CDS.2792 or ERR1203926.contigs.RAST.CDS.2924) or (ERR1203926.contigs.RAST.CDS.2793 or ERR1203926.contigs.RAST.CDS.2925) or (ERR1203926.contigs.RAST.CDS.2790 or ERR1203926.contigs.RAST.CDS.2926).
- L-alanyl-L-glutamate [extracellular space] + ATP [cytosol] + H2O [cytosol] => ADP [cytosol] + L-alanyl-L-glutamate [cytosol] + H+ [cytosol] + phosphate [cytosol]. L-alanyl-L-glutamate transport via ABC system, encoded by ERR1203926.contigs.RAST.CDS.2794 or (ERR1203926.contigs.RAST.CDS.2924 or ERR1203926.contigs.RAST.CDS.2792) or (ERR1203926.contigs.RAST.CDS.2793 or ERR1203926.contigs.RAST.CDS.2925) or (ERR1203926.contigs.RAST.CDS.2926 or ERR1203926.contigs.RAST.CDS.2790).
- L-alanylglycine [extracellular space] + ATP [cytosol] + H2O [cytosol] => ADP [cytosol] + L-alanylglycine [cytosol] + H+ [cytosol] + phosphate [cytosol]. L-alanylglycine transport via ABC system, encoded by ERR1203926.contigs.RAST.CDS.2794 or (ERR1203926.contigs.RAST.CDS.2924 or ERR1203926.contigs.RAST.CDS.2792) or (ERR1203926.contigs.RAST.CDS.2793 or ERR1203926.contigs.RAST.CDS.2925) or (ERR1203926.contigs.RAST.CDS.2926 or ERR1203926.contigs.RAST.CDS.2790).
- L-alanyl-L-histidine [extracellular space] + ATP [cytosol] + H2O [cytosol] => ADP [cytosol] + L-alanyl-L-histidine [cytosol] + H+ [cytosol] + phosphate [cytosol]. L-alanyl-L-histidine transport via ABC system, encoded by ERR1203926.contigs.RAST.CDS.2794 or (ERR1203926.contigs.RAST.CDS.2924 or ERR1203926.contigs.RAST.CDS.2792) or (ERR1203926.contigs.RAST.CDS.2793 or ERR1203926.contigs.RAST.CDS.2925) or (ERR1203926.contigs.RAST.CDS.2790 or ERR1203926.contigs.RAST.CDS.2926).
- L-alanyl-L-leucine [extracellular space] + ATP [cytosol] + H2O [cytosol] => ADP [cytosol] + L-alanyl-L-leucine [cytosol] + H+ [cytosol] + phosphate [cytosol]. L-alanyl-L-leucine transport via ABC system, encoded by ERR1203926.contigs.RAST.CDS.2794 or (ERR1203926.contigs.RAST.CDS.2792 or ERR1203926.contigs.RAST.CDS.2924) or (ERR1203926.contigs.RAST.CDS.2925 or ERR1203926.contigs.RAST.CDS.2793) or (ERR1203926.contigs.RAST.CDS.2790 or ERR1203926.contigs.RAST.CDS.2926).
- L-alanyl-L-threonine [extracellular space] + ATP [cytosol] + H2O [cytosol] => ADP [cytosol] + L-alanyl-L-threonine [cytosol] + H+ [cytosol] + phosphate [cytosol]. L-alanyl-L-threonine transport via ABC system, encoded by ERR1203926.contigs.RAST.CDS.2794 or (ERR1203926.contigs.RAST.CDS.2924 or ERR1203926.contigs.RAST.CDS.2792) or (ERR1203926.contigs.RAST.CDS.2793 or ERR1203926.contigs.RAST.CDS.2925) or (ERR1203926.contigs.RAST.CDS.2790 or ERR1203926.contigs.RAST.CDS.2926).
- L-alanine [extracellular space] + H+ [extracellular space] <=> L-alanine [cytosol] + H+ [cytosol]. L-Alanine Reversible Transport via Proton Symport, no gene assigned.
- L-alanine [extracellular space] + Sodium [extracellular space] <=> L-alanine [cytosol] + Sodium [cytosol]. Alanine-Sodium symporter, encoded by ERR1203926.contigs.RAST.CDS.1636.
- Arbutin [extracellular space] + Phosphoenolpyruvate [cytosol] => Arbutin 6-phosphate [cytosol] + Pyruvate [cytosol]. arbutin transport via PEP:Pyr PTS, encoded by (ERR1203926.contigs.RAST.CDS.1639 or ERR1203926.contigs.RAST.CDS.1083 or ERR1203926.contigs.RAST.CDS.1446 or ERR1203926.contigs.RAST.CDS.877 or ERR1203926.contigs.RAST.CDS.1626 or ERR1203926.contigs.RAST.CDS.3053 or ERR1203926.contigs.RAST.CDS.3054 or ERR1203926.contigs.RAST.CDS.1537) and (ERR1203926.contigs.RAST.CDS.2146 or ERR1203926.contigs.RAST.CDS.1437) and (ERR1203926.contigs.RAST.CDS.1083 or ERR1203926.contigs.RAST.CDS.1639 or ERR1203926.contigs.RAST.CDS.1537 or ERR1203926.contigs.RAST.CDS.3054 or ERR1203926.contigs.RAST.CDS.877 or ERR1203926.contigs.RAST.CDS.1446 or ERR1203926.contigs.RAST.CDS.1626 or ERR1203926.contigs.RAST.CDS.3053) and (ERR1203926.contigs.RAST.CDS.1639 or ERR1203926.contigs.RAST.CDS.1083 or ERR1203926.contigs.RAST.CDS.1446 or ERR1203926.contigs.RAST.CDS.877 or ERR1203926.contigs.RAST.CDS.1626 or ERR1203926.contigs.RAST.CDS.3053 or ERR1203926.contigs.RAST.CDS.3054 or ERR1203926.contigs.RAST.CDS.1537) and ERR1203926.contigs.RAST.CDS.2146.
- L-arabinose [extracellular space] + ATP [cytosol] + H2O [cytosol] => ADP [cytosol] + L-arabinose [cytosol] + H+ [cytosol] + phosphate [cytosol]. L-arabinose transport via ABC system (EC 3.6.3.17), encoded by ((ERR1203926.contigs.RAST.CDS.791 or ERR1203926.contigs.RAST.CDS.2073 or ERR1203926.contigs.RAST.CDS.813) and (ERR1203926.contigs.RAST.CDS.814 or ERR1203926.contigs.RAST.CDS.986 or ERR1203926.contigs.RAST.CDS.2074) and (ERR1203926.contigs.RAST.CDS.2502 or ERR1203926.contigs.RAST.CDS.2075 or ERR1203926.contigs.RAST.CDS.815 or ERR1203926.contigs.RAST.CDS.985)) or (ERR1203926.contigs.RAST.CDS.922 or ERR1203926.contigs.RAST.CDS.101 or ERR1203926.contigs.RAST.CDS.96).
- L-arginine [extracellular space] + H+ [extracellular space] <=> L-arginine [cytosol] + H+ [cytosol]. L-arganine reversible transport via proton symport, no gene assigned.
- L-asparagine [extracellular space] + H+ [extracellular space] <=> L-asparagine [cytosol] + H+ [cytosol]. L-asparagine reversible transport via proton symport, no gene assigned.
- L-aspartate [extracellular space] + H+ [extracellular space] <=> L-aspartate [cytosol] + H+ [cytosol]. L-aspartate reversible transport via proton symport, no gene assigned.
- ATP [cytosol] + Biotin [extracellular space] + H2O [cytosol] => ADP [cytosol] + Biotin [cytosol] + H+ [cytosol] + phosphate [cytosol]. Biotin transport via ABC system, encoded by ERR1203926.contigs.RAST.CDS.1241.
- calcium(2+) [extracellular space] + H+ [cytosol] => calcium(2+) [cytosol] + H+ [extracellular space]. Calcium transport via proton antiport, irreversible, no gene assigned.
- ATP [cytosol] + Cob(I)alamin [extracellular space] + H2O [cytosol] => ADP [cytosol] + Cob(I)alamin [cytosol] + H+ [cytosol] + phosphate [cytosol]. Cob(1)alamin transport via ABC system (EC 3.6.3.33), encoded by unknown gene and ERR1203926.contigs.RAST.CDS.3125 and unknown genes.
- ATP [cytosol] + Cob(II)alamin [extracellular space] + H2O [cytosol] => ADP [cytosol] + Cob(II)alamin [cytosol] + H+ [cytosol] + phosphate [cytosol]. Cob(II)alamin transport via ABC system, encoded by unknown genes and ERR1203926.contigs.RAST.CDS.3125.
- ATP [cytosol] + Cadmium [cytosol] + H2O [cytosol] => ADP [cytosol] + Cadmium [extracellular space] + H+ [cytosol] + phosphate [cytosol]. cadmium transport out via ABC system (EC 3.6.3.3, 3.6.3.46), encoded by ERR1203926.contigs.RAST.CDS.2939 or ERR1203926.contigs.RAST.CDS.2038 or ERR1203926.contigs.RAST.CDS.1176 or ERR1203926.contigs.RAST.CDS.1174.
- cellobiose [extracellular space] + Phosphoenolpyruvate [cytosol] => 6-Phospho-beta-D-glucosyl-(1,4)-D-glucose [cytosol] + Pyruvate [cytosol]. cellobiose transport via PEPPyr PTS, encoded by ((ERR1203926.contigs.RAST.CDS.58 or ERR1203926.contigs.RAST.CDS.3157 or ERR1203926.contigs.RAST.CDS.248) and (ERR1203926.contigs.RAST.CDS.59 or ERR1203926.contigs.RAST.CDS.3160 or ERR1203926.contigs.RAST.CDS.246)) or (ERR1203926.contigs.RAST.CDS.60 or ERR1203926.contigs.RAST.CDS.247 or ERR1203926.contigs.RAST.CDS.3158).
- ATP [cytosol] + L-cysteinylglycine [extracellular space] + H2O [cytosol] => ADP [cytosol] + L-cysteinylglycine [cytosol] + H+ [cytosol] + phosphate [cytosol]. L-cysteinylglycine transport via ABC system, encoded by ERR1203926.contigs.RAST.CDS.2794 or (ERR1203926.contigs.RAST.CDS.2792 or ERR1203926.contigs.RAST.CDS.2924) or (ERR1203926.contigs.RAST.CDS.2925 or ERR1203926.contigs.RAST.CDS.2793) or (ERR1203926.contigs.RAST.CDS.2926 or ERR1203926.contigs.RAST.CDS.2790).
- CO2 [extracellular space] <=> CO2 [cytosol]. CO2 Transporter via Diffusion, no gene assigned.
- Co2+ [cytosol] <=> Co2+ [extracellular space]. cobalt transport in/out via permease (no H+), encoded by ERR1203926.contigs.RAST.CDS.1783.
- chromate [cytosol] + H+ [extracellular space] <=> chromate [extracellular space] + H+ [cytosol]. chromate transport out via proton antiport, encoded by ERR1203926.contigs.RAST.CDS.2731 or ERR1203926.contigs.RAST.CDS.2732.
- L-cysteine [extracellular space] + H+ [extracellular space] <=> L-cysteine [cytosol] + H+ [cytosol]. L-cysteine reversible transport via proton symport, no gene assigned.
- meso-2,6-Diaminoheptanedioate [extracellular space] + ATP [cytosol] + H2O [cytosol] => meso-2,6-Diaminoheptanedioate [cytosol] + ADP [cytosol] + H+ [cytosol] + phosphate [cytosol]. M-diaminopimelic acid ABC transport, no gene assigned.
- ATP [cytosol] + Dextrin [extracellular space] + H2O [cytosol] => ADP [cytosol] + Dextrin [cytosol] + H+ [cytosol] + phosphate [cytosol]. Dextrin uptake via ABC transporter, no gene assigned.
- ATP [cytosol] + 2-deoxy-D-ribose [extracellular space] + H2O [cytosol] => ADP [cytosol] + 2-deoxy-D-ribose [cytosol] + H+ [cytosol] + phosphate [cytosol]. Deoxyribose transport via ABC system, encoded by ERR1203926.contigs.RAST.CDS.501 and (ERR1203926.contigs.RAST.CDS.1077 or ERR1203926.contigs.RAST.CDS.1879 or ERR1203926.contigs.RAST.CDS.503 or ERR1203926.contigs.RAST.CDS.1079 or ERR1203926.contigs.RAST.CDS.1117 or ERR1203926.contigs.RAST.CDS.941) and ERR1203926.contigs.RAST.CDS.504 and (ERR1203926.contigs.RAST.CDS.1118 or ERR1203926.contigs.RAST.CDS.940 or ERR1203926.contigs.RAST.CDS.502).
- H+ [extracellular space] + D-lactate [extracellular space] <=> H+ [cytosol] + D-lactate [cytosol]. D-Lactate Transport via Proton Symport, no gene assigned.
- Ethanol [extracellular space] + H+ [extracellular space] <=> Ethanol [cytosol] + H+ [cytosol]. ethanol reversible transport via proton symport, no gene assigned.
- ATP [cytosol] + Fe2+ [extracellular space] + H2O [cytosol] => ADP [cytosol] + Fe2+ [cytosol] + H+ [cytosol] + phosphate [cytosol]. iron (II) transport via ABC system, encoded by ERR1203926.contigs.RAST.CDS.2418 or ERR1203926.contigs.RAST.CDS.2034.
- ATP [cytosol] + Fe3+ [extracellular space] + H2O [cytosol] => ADP [cytosol] + Fe3+ [cytosol] + H+ [cytosol] + phosphate [cytosol]. iron (III) transport via ABC system (EC 3.6.3.30), no gene assigned.
- ATP [cytosol] + Ferrichrome [extracellular space] + H2O [cytosol] => ADP [cytosol] + Ferrichrome [cytosol] + H+ [cytosol] + phosphate [cytosol]. Ferrichrome transport via ABC module, encoded by ERR1203926.contigs.RAST.CDS.1395 and ERR1203926.contigs.RAST.CDS.1394 and ERR1203926.contigs.RAST.CDS.1392.
- Folate [extracellular space] + H+ [extracellular space] <=> Folate [cytosol] + H+ [cytosol]. Folate Transport via Proton Symport, no gene assigned.
- Formate [extracellular space] + H+ [extracellular space] <=> Formate [cytosol] + H+ [cytosol]. formate transport in via proton symport, encoded by ERR1203926.contigs.RAST.CDS.1410.
- D-Fructose [extracellular space] + Phosphoenolpyruvate [cytosol] => D-Fructose 1-phosphate [cytosol] + Pyruvate [cytosol]. D-fructose transport via PEP:Pyr PTS, encoded by ERR1203926.contigs.RAST.CDS.2146 and (ERR1203926.contigs.RAST.CDS.2628 or ERR1203926.contigs.RAST.CDS.2629) and (ERR1203926.contigs.RAST.CDS.2629 or ERR1203926.contigs.RAST.CDS.2628) and (ERR1203926.contigs.RAST.CDS.2629 or ERR1203926.contigs.RAST.CDS.2628) and (ERR1203926.contigs.RAST.CDS.2146 or ERR1203926.contigs.RAST.CDS.1437).
- Fumarate [extracellular space] + H+ [extracellular space] => Fumarate [cytosol] + H+ [cytosol]. fumarate irreversible transport via symport, no gene assigned.
- galactitol [extracellular space] + Phosphoenolpyruvate [cytosol] => Galactitol 1-phosphate [cytosol] + Pyruvate [cytosol]. Galactitol transport via PEP:Pyr PTS, encoded by ERR1203926.contigs.RAST.CDS.2146 and unknown genes and (ERR1203926.contigs.RAST.CDS.1437 or ERR1203926.contigs.RAST.CDS.2146) and unknown gene.
- ATP [cytosol] + D-Galactose [extracellular space] + H2O [cytosol] => ADP [cytosol] + D-Galactose [cytosol] + H+ [cytosol] + phosphate [cytosol]. D-galactose transport via ABC system (EC 3.6.3.17), no gene assigned.
- D-Glucosamine [extracellular space] + Phosphoenolpyruvate [cytosol] => D-Glucosamine 6-phosphate [cytosol] + Pyruvate [cytosol]. D-glucosamine transport via PEP:Pyr PTS, encoded by ERR1203926.contigs.RAST.CDS.2146 and (ERR1203926.contigs.RAST.CDS.2146 or ERR1203926.contigs.RAST.CDS.1437).
- ATP [cytosol] + D-glucose [extracellular space] + H2O [cytosol] => ADP [cytosol] + D-glucose [cytosol] + H+ [cytosol] + phosphate [cytosol]. D-glucose transport via ABC system (EC 3.6.3.17), encoded by ((ERR1203926.contigs.RAST.CDS.791 or ERR1203926.contigs.RAST.CDS.2073 or ERR1203926.contigs.RAST.CDS.813) and (ERR1203926.contigs.RAST.CDS.2074 or ERR1203926.contigs.RAST.CDS.986 or ERR1203926.contigs.RAST.CDS.814) and (ERR1203926.contigs.RAST.CDS.985 or ERR1203926.contigs.RAST.CDS.815 or ERR1203926.contigs.RAST.CDS.2502 or ERR1203926.contigs.RAST.CDS.2075)) or (ERR1203926.contigs.RAST.CDS.101 or ERR1203926.contigs.RAST.CDS.922 or ERR1203926.contigs.RAST.CDS.96).
- D-glucose [extracellular space] + Phosphoenolpyruvate [cytosol] => D-Glucose 6-phosphate [cytosol] + Pyruvate [cytosol]. D-glucose transport via PEP:Pyr PTS, encoded by unknown genes and (ERR1203926.contigs.RAST.CDS.933 or ERR1203926.contigs.RAST.CDS.2146)) or ((ERR1203926.contigs.RAST.CDS.2146 or ERR1203926.contigs.RAST.CDS.1437) and (ERR1203926.contigs.RAST.CDS.933 or ERR1203926.contigs.RAST.CDS.2146) and unknown genes and ERR1203926.contigs.RAST.CDS.2146) or (ERR1203926.contigs.RAST.CDS.2525 and ERR1203926.contigs.RAST.CDS.2525).
- ATP [cytosol] + L-glutamine [extracellular space] + H2O [cytosol] => ADP [cytosol] + L-glutamine [cytosol] + H+ [cytosol] + phosphate [cytosol]. L-glutamine transport via ABC system (EC 3.6.3.21), encoded by unknown genes and ERR1203926.contigs.RAST.CDS.1374) or ERR1203926.contigs.RAST.CDS.1375.
- ATP [cytosol] + L-glutamate [extracellular space] + H2O [cytosol] => ADP [cytosol] + L-glutamate [cytosol] + H+ [cytosol] + phosphate [cytosol]. L-glutamate transport via ABC system (EC 3.6.3.21), encoded by ERR1203926.contigs.RAST.CDS.1595.
- L-glutamate [extracellular space] + H+ [extracellular space] <=> L-glutamate [cytosol] + H+ [cytosol]. L-glutamate transport via proton symport, reversible, encoded by ERR1203926.contigs.RAST.CDS.1781 or ERR1203926.contigs.RAST.CDS.494.
- ATP [cytosol] + Glycyl-L-asparagine [extracellular space] + H2O [cytosol] => ADP [cytosol] + Glycyl-L-asparagine [cytosol] + H+ [cytosol] + phosphate [cytosol]. Glycyl-L-asparagine transport via ABC system, encoded by ERR1203926.contigs.RAST.CDS.2794 or (ERR1203926.contigs.RAST.CDS.2792 or ERR1203926.contigs.RAST.CDS.2924) or (ERR1203926.contigs.RAST.CDS.2925 or ERR1203926.contigs.RAST.CDS.2793) or (ERR1203926.contigs.RAST.CDS.2926 or ERR1203926.contigs.RAST.CDS.2790).
- ATP [cytosol] + Glycyl-L-aspartate [extracellular space] + H2O [cytosol] => ADP [cytosol] + Glycyl-L-aspartate [cytosol] + H+ [cytosol] + phosphate [cytosol]. Glycyl-L-aspartate transport via ABC system, encoded by ERR1203926.contigs.RAST.CDS.2794 or (ERR1203926.contigs.RAST.CDS.2792 or ERR1203926.contigs.RAST.CDS.2924) or (ERR1203926.contigs.RAST.CDS.2925 or ERR1203926.contigs.RAST.CDS.2793) or (ERR1203926.contigs.RAST.CDS.2926 or ERR1203926.contigs.RAST.CDS.2790).
- ATP [cytosol] + Glycerol 3-phosphate [extracellular space] + H2O [cytosol] => ADP [cytosol] + Glycerol 3-phosphate [cytosol] + H+ [cytosol] + phosphate [cytosol]. sn-Glycerol 3-phosphate transport via ABC system (EC 3.6.3.20), encoded by ERR1203926.contigs.RAST.CDS.104.
- ATP [cytosol] + Gly-Cys [extracellular space] + H2O [cytosol] => ADP [cytosol] + Gly-Cys [cytosol] + H+ [cytosol] + phosphate [cytosol]. Gly-Cys ABC transporter, encoded by ERR1203926.contigs.RAST.CDS.2794 or (ERR1203926.contigs.RAST.CDS.2924 or ERR1203926.contigs.RAST.CDS.2792) or (ERR1203926.contigs.RAST.CDS.2793 or ERR1203926.contigs.RAST.CDS.2925) or (ERR1203926.contigs.RAST.CDS.2926 or ERR1203926.contigs.RAST.CDS.2790).
- ATP [cytosol] + Glycyl-L-glutamine [extracellular space] + H2O [cytosol] => ADP [cytosol] + Glycyl-L-glutamine [cytosol] + H+ [cytosol] + phosphate [cytosol]. Glycyl-L-glutamine transport via ABC system, encoded by ERR1203926.contigs.RAST.CDS.2794 or (ERR1203926.contigs.RAST.CDS.2924 or ERR1203926.contigs.RAST.CDS.2792) or (ERR1203926.contigs.RAST.CDS.2793 or ERR1203926.contigs.RAST.CDS.2925) or (ERR1203926.contigs.RAST.CDS.2790 or ERR1203926.contigs.RAST.CDS.2926).
- ATP [cytosol] + Glycyl-L-glutamate [extracellular space] + H2O [cytosol] => ADP [cytosol] + Glycyl-L-glutamate [cytosol] + H+ [cytosol] + phosphate [cytosol]. Glycyl-L-glutamate transport via ABC system, encoded by ERR1203926.contigs.RAST.CDS.2794 or (ERR1203926.contigs.RAST.CDS.2792 or ERR1203926.contigs.RAST.CDS.2924) or (ERR1203926.contigs.RAST.CDS.2793 or ERR1203926.contigs.RAST.CDS.2925) or (ERR1203926.contigs.RAST.CDS.2926 or ERR1203926.contigs.RAST.CDS.2790).
- Glycylleucine [extracellular space] + H+ [extracellular space] => Glycylleucine [cytosol] + H+ [cytosol]. Transport of Glycylleucine by the Apical Pept1 Amino Acid Transporters, encoded by ERR1203926.contigs.RAST.CDS.2794 or (ERR1203926.contigs.RAST.CDS.2792 or ERR1203926.contigs.RAST.CDS.2924) or (ERR1203926.contigs.RAST.CDS.2793 or ERR1203926.contigs.RAST.CDS.2925) or (ERR1203926.contigs.RAST.CDS.2790 or ERR1203926.contigs.RAST.CDS.2926).
- ATP [cytosol] + Glycyl-L-methionine [extracellular space] + H2O [cytosol] => ADP [cytosol] + Glycyl-L-methionine [cytosol] + H+ [cytosol] + phosphate [cytosol]. Glycyl-L-methionine transport via ABC system, encoded by ERR1203926.contigs.RAST.CDS.2794 or (ERR1203926.contigs.RAST.CDS.2924 or ERR1203926.contigs.RAST.CDS.2792) or (ERR1203926.contigs.RAST.CDS.2793 or ERR1203926.contigs.RAST.CDS.2925) or (ERR1203926.contigs.RAST.CDS.2926 or ERR1203926.contigs.RAST.CDS.2790).
- ATP [cytosol] + Glycylphenylalanine [extracellular space] + H2O [cytosol] => ADP [cytosol] + Glycylphenylalanine [cytosol] + H+ [cytosol] + phosphate [cytosol]. Glycyl-L-phenylalanine transport via ABC system, encoded by ERR1203926.contigs.RAST.CDS.2794 or (ERR1203926.contigs.RAST.CDS.2792 or ERR1203926.contigs.RAST.CDS.2924) or (ERR1203926.contigs.RAST.CDS.2925 or ERR1203926.contigs.RAST.CDS.2793) or (ERR1203926.contigs.RAST.CDS.2790 or ERR1203926.contigs.RAST.CDS.2926).